One subsystem of SRR9221901.asm1 (Gibbons-Lab/2021_microbiome_course_data), a genome-scale metabolic model of an organism or community that the file does not name: 9 reactions and 9 genes.
The model file names no subsystems; reactions are grouped by the subsystem or pathway that their identifiers have in BiGG, VMH, KEGG or MetaCyc, so a group may be only a fragment of its pathway.

1. A6PAG
   ATP + D-Galactose -> ADP + D-Galactose 6-phosphate + H+  (cytosol)
   Genes: k141_115_21

2. A6PAG2
   ATP + Beta D-Galactose -> ADP + D-Galactose 6-phosphate + H+  (cytosol)
   Genes: k141_115_21

3. ABFPT2
   ATP + Beta-D-fructose -> ADP + D-Fructose 6-phosphate + H+  (cytosol)

4. CD6P
   CTP + D-Fructose 6-phosphate -> CDP + D-Fructose 1,6-bisphosphate + H+  (cytosol)
   Genes: k141_116_14 or k141_82_1

5. ID6P
   D-Fructose 6-phosphate + ITP -> D-Fructose 1,6-bisphosphate + H+ + IDP  (cytosol)
   Genes: k141_116_14 or k141_82_1

6. UTP:D-fructose-6-phosphate 1-phosphotransferase EC:2.7.1.11
   D-Fructose 6-phosphate + UTP -> D-Fructose 1,6-bisphosphate + H+ + UDP  (cytosol)
   Genes: k141_116_14 or k141_82_1
   MetaNetX MNXR105312

7. D Fructose 1 phosphate D glyceraldehyde 3 phosphate lyase, EC 4.1.2.13
   D-Fructose 1-phosphate <-> Dihydroxyacetone phosphate + D-Glyceraldehyde  (cytosol)
   Genes: k141_50_2
   Rhea 30851, 30852; KEGG R02568; MetaNetX MNXR99460

8. Mannose 1 phosphate guanylyltransferase, EC 2.7.7.13
   GTP + H+ + D-Mannose 1-phosphate -> GDP-D-mannose + Diphosphate  (cytosol)
   Genes: k141_153_40 or k141_25_40 or k141_59_16
   Rhea 15229, 15230; KEGG R00885; MetaNetX MNXR101375

9. D sorbitol dehydrogenase  D fructose producing, EC 1.1.1.14, 1.1.1.15
   Nicotinamide adenine dinucleotide + D-Sorbitol -> D-Fructose + H+ + Nicotinamide adenine dinucleotide - reduced  (cytosol)
   Genes: k141_127_6 or k141_165_20
   Rhea 33031, 33032; KEGG R00875; MetaNetX MNXR104283

Subsystem: Fructose and mannose metabolism